One subsystem of filtered-Reactions.tbl (DriesClose/Validation-PaRMMoSaHN), a genome-scale metabolic model of an organism or community that the file does not name: 7 reactions and 3 genes.

reaction | equation | compartment | EC | gene rule | PMID
L-Cysteine hydrogen-sulfide-lyase (deaminating; pyruvate-forming) | H2O + L-Cysteine -> H+ + Pyruvate + NH3 + H2S | cytosol | 4.4.1.1, 4.2.1.15 | EABAIN_00305 or EABAIN_04230 or EABAIN_10765 | -
L-Cystine L-Cysteine-lyase (deaminating) | H2O + L-Cystine <-> Pyruvate + NH3 + Thiocysteine | cytosol | 4.4.1.1, 4.2.1.15 | EABAIN_00305 or EABAIN_04230 or EABAIN_10765 | -
Cystathionine L-homocysteine-lyase (deaminating) | H2O + Cystathionine -> Pyruvate + NH3 + Homocysteine | cytosol | 4.4.1.13, 4.4.1.6, 4.4.1.8 | EABAIN_00305 or EABAIN_04230 | -
Selenocystathionine L-homocysteine-lyase (deaminating) | H2O + Selenocystathionine -> Pyruvate + NH3 + Selenohomocysteine | cytosol | 4.4.1.13, 4.4.1.6, 4.4.1.8 | EABAIN_00305 or EABAIN_04230 | -
S-Alkyl-L-cysteine alkylthiol-lyase (deaminating) | H2O + H+ + S-Alkyl-L-cysteine -> Pyruvate + NH3 + Alkyl thiol | cytosol | 4.4.1.13, 4.4.1.6, 4.4.1.8 | EABAIN_00305 or EABAIN_04230 | -
RS-CH2-CH(NH3+)COO- thiol-lyase (deaminating) | H2O + H+ + S-Aryl-L-cysteine -> Pyruvate + NH3 + RSH | cytosol | 4.4.1.13, 4.4.1.6, 4.4.1.8 | EABAIN_00305 or EABAIN_04230 | -
L-cystathionine L-homocysteine-lyase (deaminating; pyruvate-forming) | H2O + (2R)-2-azaniumyl-4-{[(2R)-2-azaniumyl-2-carboxylatoethyl]sulfanyl}butanoate -> Pyruvate + NH3 + Homocysteine | cytosol | 4.4.1.13, 4.4.1.6, 4.4.1.8 | EABAIN_00305 or EABAIN_04230 | -

Genes: EABAIN_00305, EABAIN_04230, EABAIN_10765

Subsystem: glucosinolate biosynthesis from hexahomomethionine